Nucleotide metabolism - Francisella salimarina
KEGG pathway fsr01232
Organism: Francisella salimarina (Prokaryotes > Bacteria > other Gammaproteobacteria > Francisella)
Derived from the reference map by orthology, which does not show that the pathway is active here.
Class: Pathway map

## Deoxyribonucleotide biosynthesis, ADP/GDP/CDP/UDP => dATP/dGTP/dCTP/dUTP (module M00053, complete in this genome)
1. ADP => dADP. dADP + Thioredoxin disulfide + H2O <=> Thioredoxin + ADP (R02017, EC 1.17.4.1). Catalysed by ribonucleoside-diphosphate reductase alpha chain: KQR59_05450; ribonucleoside-diphosphate reductase beta chain: KQR59_05460.
2. dADP <=> dATP. ATP + dADP <=> ADP + dATP (R01137, EC 2.7.4.6). Catalysed by nucleoside-diphosphate kinase: ndk (KQR59_01335).
3. New starting compound: GDP => dGDP. dGDP + Thioredoxin disulfide + H2O <=> GDP + Thioredoxin (R02019, EC 1.17.4.1). Catalysed by ribonucleoside-diphosphate reductase alpha chain: KQR59_05450; ribonucleoside-diphosphate reductase beta chain: KQR59_05460.
4. dGDP <=> dGTP. ATP + dGDP <=> ADP + dGTP (R01857, EC 2.7.4.6). Catalysed by nucleoside-diphosphate kinase: ndk.
5. New starting compound: CDP => dCDP. dCDP + Thioredoxin disulfide + H2O <=> Thioredoxin + CDP (R02024, EC 1.17.4.1). Catalysed by ribonucleoside-diphosphate reductase alpha chain: KQR59_05450; ribonucleoside-diphosphate reductase beta chain: KQR59_05460.
6. dCDP <=> dCTP. ATP + dCDP <=> ADP + dCTP (R02326, EC 2.7.4.6). Catalysed by nucleoside-diphosphate kinase: ndk.
7. New starting compound: UDP <=> dUDP. dUDP + Thioredoxin disulfide + H2O <=> Thioredoxin + UDP (R02018, EC 1.17.4.1). Catalysed by ribonucleoside-diphosphate reductase alpha chain: KQR59_05450; ribonucleoside-diphosphate reductase beta chain: KQR59_05460.
8. dUDP <=> dUTP. ATP + dUDP <=> ADP + dUTP (R02331, EC 2.7.4.6). Catalysed by nucleoside-diphosphate kinase: ndk.

## Pyrimidine deoxyribonucleotide biosynthesis, UDP => dTTP (module M00938, complete in this genome)
1. UDP <=> dUDP. Reaction R02018 (KQR59_05450, KQR59_05460), as in step 7 of module M00053.
2. dUDP <=> dUTP. Reaction R02331 (ndk), as in step 8 of module M00053.
3. dUTP => dUMP. dUTP + H2O <=> dUMP + Diphosphate (R02100, EC 3.6.1.23). Catalysed by dUTP diphosphatase: dut (KQR59_01110).
4. dUMP => dTMP. dUMP + 5,10-Methylenetetrahydrofolate <=> Dihydrofolate + dTMP (R02101, EC 2.1.1.45). Catalysed by thymidylate synthase: KQR59_06425.
5. dTMP => dTDP. ATP + dTMP <=> ADP + dTDP (R02094, EC 2.7.4.9). Catalysed by dTMP kinase: tmk (KQR59_08405).
6. dTDP <=> dTTP. ATP + dTDP <=> ADP + dTTP (R02093, EC 2.7.4.6). Catalysed by nucleoside-diphosphate kinase: ndk.

## Guanine ribonucleotide biosynthesis, IMP => GDP,GTP (module M00050, complete in this genome)
1. IMP => Xanthosine 5'-phosphate. IMP + NAD+ + H2O <=> Xanthosine 5'-phosphate + NADH + H+ (R01130, EC 1.1.1.205). Catalysed by IMP dehydrogenase: guaB (KQR59_03315).
2. Xanthosine 5'-phosphate => GMP. ATP + Xanthosine 5'-phosphate + Ammonia <=> AMP + Diphosphate + GMP (R01230, EC 6.3.5.2). Catalysed by GMP synthase (glutamine-hydrolysing): guaA (KQR59_04675). Alternatively: ATP + Xanthosine 5'-phosphate + L-Glutamine + H2O <=> AMP + Diphosphate + GMP + L-Glutamate (R01231, EC 6.3.5.2). Catalysed by GMP synthase (glutamine-hydrolysing): guaA.
3. GMP <=> GDP. ATP + GMP <=> ADP + GDP (R00332, EC 2.7.4.8). Catalysed by guanylate kinase: gmk (KQR59_04305).
4. GDP <=> GTP. ATP + GDP <=> ADP + GTP (R00330, EC 2.7.4.6). Catalysed by nucleoside-diphosphate kinase: ndk.

## Pyrimidine ribonucleotide biosynthesis, UMP => UDP/UTP,CDP/CTP (module M00052, complete in this genome)
1. UMP <=> UDP. ATP + UMP <=> ADP + UDP (R00158, EC 2.7.4.22). Catalysed by uridylate kinase: pyrH (KQR59_01090).
2. UDP <=> UTP. ATP + UDP <=> ADP + UTP (R00156, EC 2.7.4.6). Catalysed by nucleoside-diphosphate kinase: ndk.
3. UTP => CTP. ATP + UTP + Ammonia <=> ADP + Orthophosphate + CTP (R00571, EC 6.3.4.2). Catalysed by CTP synthase: KQR59_01330. Alternatively: ATP + UTP + L-Glutamine + H2O <=> ADP + Orthophosphate + CTP + L-Glutamate (R00573, EC 6.3.4.2). Catalysed by CTP synthase: KQR59_01330.
4. CTP <=> CDP. ATP + CDP <=> ADP + CTP (R00570, EC 2.7.4.6). Catalysed by nucleoside-diphosphate kinase: ndk.

## Adenine ribonucleotide biosynthesis, IMP => ADP,ATP (module M00049, complete in this genome)
1. IMP => N6-(1,2-Dicarboxyethyl)-AMP. GTP + IMP + L-Aspartate <=> GDP + Orthophosphate + N6-(1,2-Dicarboxyethyl)-AMP (R01135, EC 6.3.4.4). Catalysed by adenylosuccinate synthase: KQR59_00850.
2. N6-(1,2-Dicarboxyethyl)-AMP => AMP. N6-(1,2-Dicarboxyethyl)-AMP <=> Fumarate + AMP (R01083, EC 4.3.2.2). Catalysed by adenylosuccinate lyase: purB (KQR59_08905).
3. AMP <=> ADP. ATP + AMP <=> 2 ADP (R00127, EC 2.7.4.3). Catalysed by adenylate kinase: adk (KQR59_05615).
4. ADP <=> ATP. ATP + NDP <=> ADP + Nucleoside triphosphate (R00331, EC 2.7.4.6). Catalysed by nucleoside-diphosphate kinase: ndk.

## Adenine ribonucleotide degradation, AMP => Urate (module M00958, partly present)
1. AMP => IMP. Reaction R00181. No gene is listed for this step.
2. IMP => Inosine. IMP + H2O <=> Inosine + Orthophosphate (R01126, EC 3.1.3.5). Catalysed by 5'-nucleotidase: KQR59_03450.
3. From the substrate of step 1: AMP => Adenosine. AMP + H2O <=> Adenosine + Orthophosphate (R00183, EC 3.1.3.5). Catalysed by 5'-nucleotidase: KQR59_03450.
4. Adenosine => Inosine. Adenosine + H2O <=> Inosine + Ammonia (R01560, EC 3.5.4.4). Catalysed by purine-nucleoside/S-methyl-5'-thioadenosine phosphorylase / adenosine deaminase: pgeF (KQR59_05725).
5. Inosine <=> Hypoxanthine. Inosine + Orthophosphate <=> Hypoxanthine + alpha-D-Ribose 1-phosphate (R01863, EC 2.4.2.1). Catalysed by purine-nucleoside phosphorylase: deoD (KQR59_03350); purine-nucleoside/S-methyl-5'-thioadenosine phosphorylase / adenosine deaminase: pgeF.
6. Hypoxanthine => Xanthine. Reaction R01768 or R01769. No gene is listed for this step.
7. Xanthine => Urate. Reaction R02103 or R02107. No gene is listed for this step.

## Guanine ribonucleotide degradation, GMP => Urate (module M00959, partly present)
1. GMP => Guanosine. GMP + H2O <=> Guanosine + Orthophosphate (R01227, EC 3.1.3.5). Catalysed by 5'-nucleotidase: KQR59_03450.
2. Guanosine <=> Guanine. Guanosine + Orthophosphate <=> Guanine + alpha-D-Ribose 1-phosphate (R02147, EC 2.4.2.1). Catalysed by purine-nucleoside phosphorylase: deoD; purine-nucleoside/S-methyl-5'-thioadenosine phosphorylase / adenosine deaminase: pgeF.
3. Guanine => Xanthine. Guanine + H2O <=> Xanthine + Ammonia (R01676, EC 3.5.4.3). Catalysed by guanine deaminase: guaD (KQR59_07165).
4. Xanthine => Urate. Reaction R02103 or R02107. No gene is listed for this step.

## Further reactions
* Adenine <=> AMP. AMP + Diphosphate <=> Adenine + 5-Phospho-alpha-D-ribose 1-diphosphate (R00190, EC 2.4.2.7). Catalysed by adenine phosphoribosyltransferase: KQR59_08575.
* Hypoxanthine => IMP. IMP + Diphosphate <=> Hypoxanthine + 5-Phospho-alpha-D-ribose 1-diphosphate (R01132, EC 2.4.2.8). Catalysed by hypoxanthine phosphoribosyltransferase: hpt (KQR59_00855).
* dGTP => Deoxyguanosine. dGTP + H2O <=> Deoxyguanosine + Triphosphate (R01856, EC 3.1.5.1). Catalysed by dGTPase: dgt (KQR59_03105).
* dGMP => Deoxyguanosine. dGMP + H2O <=> Deoxyguanosine + Orthophosphate (R01968, EC 3.1.3.5). Catalysed by 5'-nucleotidase: KQR59_03450.
* Deoxyguanosine <=> Guanine. Deoxyguanosine + Orthophosphate <=> Guanine + 2-Deoxy-D-ribose 1-phosphate (R01969, EC 2.4.2.1). Catalysed by purine-nucleoside phosphorylase: deoD.
* Guanine => GMP. GMP + Diphosphate <=> Guanine + 5-Phospho-alpha-D-ribose 1-diphosphate (R01229, EC 2.4.2.8). Catalysed by hypoxanthine phosphoribosyltransferase: hpt.
* dGMP <=> dGDP. ATP + dGMP <=> ADP + dGDP (R02090, EC 2.7.4.8). Catalysed by guanylate kinase: gmk.
* Uracil => UMP. UMP + Diphosphate <=> Uracil + 5-Phospho-alpha-D-ribose 1-diphosphate (R00966, EC 2.4.2.9). Catalysed by uracil phosphoribosyltransferase: upp (KQR59_03075).
* UMP => Uridine. UMP + H2O <=> Uridine + Orthophosphate (R00963, EC 3.1.3.5). Catalysed by 5'-nucleotidase: KQR59_03450.
* Uridine => UMP. ATP + Uridine <=> ADP + UMP (R00964, EC 2.7.1.48). Catalysed by uridine kinase: udk (KQR59_02995).
* Uridine => UMP. GTP + Uridine <=> GDP + UMP (R00968, EC 2.7.1.48). Catalysed by uridine kinase: udk.
* Uridine <=> Uracil. Uridine + Orthophosphate <=> Uracil + alpha-D-Ribose 1-phosphate (R01876, EC 2.4.2.3). Catalysed by uridine phosphorylase: udp (KQR59_03250).
* CMP => Cytidine. CMP + H2O <=> Cytidine + Orthophosphate (R00511, EC 3.1.3.5). Catalysed by 5'-nucleotidase: KQR59_03450.
* Cytidine => CMP. ATP + Cytidine <=> ADP + CMP (R00513, EC 2.7.1.48). Catalysed by uridine kinase: udk.
* CMP <=> CDP. ATP + CMP <=> ADP + CDP (R00512, EC 2.7.4.25). Catalysed by CMP/dCMP kinase: cmk (KQR59_05325).
* Cytidine => CMP. GTP + Cytidine <=> GDP + CMP (R00517, EC 2.7.1.48). Catalysed by uridine kinase: udk.
* Cytidine => Uridine. Cytidine + H2O <=> Uridine + Ammonia (R01878, EC 3.5.4.5). Catalysed by cytidine deaminase: cdd (KQR59_03245).
* dUMP => dUDP. ATP + dUMP <=> ADP + dUDP (R02098, EC 2.7.4.9). Catalysed by dTMP kinase: tmk.
* dUMP => Deoxyuridine. dUMP + H2O <=> Deoxyuridine + Orthophosphate (R02102, EC 3.1.3.5). Catalysed by 5'-nucleotidase: KQR59_03450.
* Deoxyuridine => dUMP. ATP + Deoxyuridine <=> ADP + dUMP (R02099, EC 2.7.1.21). Catalysed by thymidine kinase: KQR59_05670.
* dCMP => Deoxycytidine. dCMP + H2O <=> Deoxycytidine + Orthophosphate (R01664, EC 3.1.3.5). Catalysed by 5'-nucleotidase: KQR59_03450.
* dCMP <=> dCDP. ATP + dCMP <=> ADP + dCDP (R01665, EC 2.7.4.25). Catalysed by CMP/dCMP kinase: cmk.
* Deoxycytidine => Deoxyuridine. Deoxycytidine + H2O <=> Deoxyuridine + Ammonia (R02485, EC 3.5.4.5). Catalysed by cytidine deaminase: cdd.
* dCTP => dUTP. dCTP + H2O <=> dUTP + Ammonia (R02325, EC 3.5.4.13). Catalysed by dCTP deaminase: dcd (KQR59_04845).
* dTMP => Thymidine. dTMP + H2O <=> Thymidine + Orthophosphate (R01569, EC 3.1.3.5). Catalysed by 5'-nucleotidase: KQR59_03450.
* Thymidine => dTMP. ATP + Thymidine <=> ADP + dTMP (R01567, EC 2.7.1.21). Catalysed by thymidine kinase: KQR59_05670.
* Adenosine <=> Adenine. Adenosine + Orthophosphate <=> Adenine + alpha-D-Ribose 1-phosphate (R01561, EC 2.4.2.1). Catalysed by purine-nucleoside phosphorylase: deoD; purine-nucleoside/S-methyl-5'-thioadenosine phosphorylase / adenosine deaminase: pgeF.
* Xanthine => Xanthosine 5'-phosphate. Xanthosine 5'-phosphate + Diphosphate <=> Xanthine + 5-Phospho-alpha-D-ribose 1-diphosphate (R02142, EC 2.4.2.8). Catalysed by hypoxanthine phosphoribosyltransferase: hpt.
* Xanthosine 5'-phosphate => Xanthosine. Xanthosine 5'-phosphate + H2O <=> Xanthosine + Orthophosphate (R02719, EC 3.1.3.5). Catalysed by 5'-nucleotidase: KQR59_03450.
* Xanthosine <=> Xanthine. Xanthosine + Orthophosphate <=> Xanthine + alpha-D-Ribose 1-phosphate (R02297, EC 2.4.2.1). Catalysed by purine-nucleoside phosphorylase: deoD.
* XTP => Xanthosine 5'-phosphate. XTP + H2O <=> Xanthosine 5'-phosphate + Diphosphate (R02720, EC 3.6.1.66). Catalysed by XTP/dITP diphosphohydrolase: rdgB (KQR59_07655).
* dIDP <=> dITP. ATP + dIDP <=> ADP + dITP (R03530, EC 2.7.4.6). Catalysed by nucleoside-diphosphate kinase: ndk.
* dITP => 2'-Deoxyinosine 5'-phosphate. dITP + H2O <=> 2'-Deoxyinosine 5'-phosphate + Diphosphate (R03531, EC 3.6.1.66). Catalysed by XTP/dITP diphosphohydrolase: rdgB.
* 2'-Deoxyinosine 5'-phosphate => Deoxyinosine. 2'-Deoxyinosine 5'-phosphate + H2O <=> Deoxyinosine + Orthophosphate (R12958, EC 3.1.3.5). Catalysed by 5'-nucleotidase: KQR59_03450.
* Deoxyinosine <=> Hypoxanthine. Deoxyinosine + Orthophosphate <=> Hypoxanthine + 2-Deoxy-D-ribose 1-phosphate (R02748, EC 2.4.2.1). Catalysed by purine-nucleoside phosphorylase: deoD.
* IDP <=> ITP. ATP + IDP <=> ADP + ITP (R00722, EC 2.7.4.6). Catalysed by nucleoside-diphosphate kinase: ndk.
* dAMP <=> dADP. ATP + dAMP <=> ADP + dADP (R01547, EC 2.7.4.3). Catalysed by adenylate kinase: adk.
* dAMP => Deoxyadenosine. dAMP + H2O <=> Deoxyadenosine + Orthophosphate (R02088, EC 3.1.3.5). Catalysed by 5'-nucleotidase: KQR59_03450.
* Deoxyadenosine <=> Adenine. Deoxyadenosine + Orthophosphate <=> Adenine + 2-Deoxy-D-ribose 1-phosphate (R02557, EC 2.4.2.1). Catalysed by purine-nucleoside phosphorylase: deoD.

## Modules complete in this genome
* Adenine ribonucleotide biosynthesis, IMP => ADP,ATP (M00049)
* Guanine ribonucleotide biosynthesis, IMP => GDP,GTP (M00050)
* Pyrimidine ribonucleotide biosynthesis, UMP => UDP/UTP,CDP/CTP (M00052)
* Deoxyribonucleotide biosynthesis, ADP/GDP/CDP/UDP => dATP/dGTP/dCTP/dUTP (M00053)
* Pyrimidine deoxyribonucleotide biosynthesis, UDP => dTTP (M00938)
